One subsystem of SRR9220559.asm1 (Gibbons-Lab/2021_microbiome_course_data), a genome-scale metabolic model of an organism or community that the file does not name: 15 reactions and 22 genes.
The model file names no subsystems; reactions are grouped by the subsystem or pathway that their identifiers have in BiGG, VMH, KEGG or MetaCyc, so a group may be only a fragment of its pathway.

1. Alcohol dehydrogenase (butanol) NADP depnedent, EC 1.1.1.-, 1.1.1.1, 1.1.1.188, 1.1.1.2, 1.1.1.21
   Butanol + Nicotinamide adenine dinucleotide phosphate → Butanal + H+ + Nicotinamide adenine dinucleotide phosphate - reduced  (cytosol)
   Genes: k141_10_10

2. Butanol synthase, EC 1.1.1.-
   Butanal + H+ + Nicotinamide adenine dinucleotide - reduced ⇌ 1-Butanol + Nicotinamide adenine dinucleotide  (cytosol)
   Genes: k141_10_10 or k141_137_88 or k141_141_39 or k141_210_55 or k141_227_133 or k141_48_48

3. Butanol synthase (NADPH), EC 1.1.1.-, 1.1.1.1, 1.1.1.188, 1.1.1.2, 1.1.1.21
   Butanal + H+ + Nicotinamide adenine dinucleotide phosphate - reduced → 1-Butanol + Nicotinamide adenine dinucleotide phosphate  (cytosol)
   Genes: k141_10_10 or k141_156_5

4. 3-HYDROXYBUTYRATE-DEHYDROGENASE-RXN, EC 1.1.1.30
   (R)-3-Hydroxybutanoate + Nicotinamide adenine dinucleotide ⇌ Acetoacetate + H+ + Nicotinamide adenine dinucleotide - reduced  (cytosol)
   Genes: k141_30_9

5. BNOCA
   Butanoyl-CoA + H+ + Nicotinamide adenine dinucleotide phosphate - reduced → Butanal + Coenzyme A + Nicotinamide adenine dinucleotide phosphate  (cytosol)
   Genes: k141_10_10

6. Butyryl-coA reductase (NADH), EC 1.2.1.10, 1.2.1.57, 1.2.1.87
   Butanoyl-CoA + H+ + Nicotinamide adenine dinucleotide - reduced → Butanal + Coenzyme A + Nicotinamide adenine dinucleotide  (cytosol)
   Genes: k141_10_10

7. R R  butanediol dehydrogenase, EC 1.1.1.4
   R R 2 3 Butanediol + Nicotinamide adenine dinucleotide ⇌ R Acetoin + H+ + Nicotinamide adenine dinucleotide - reduced  (cytosol)
   Genes: k141_128_103 or k141_145_25 or k141_212_16 or k141_227_131 or k141_34_81

8. Acetoin dehydrogenase, EC 1.1.1.303
   R Acetoin + Nicotinamide adenine dinucleotide → Diacetyl + H+ + Nicotinamide adenine dinucleotide - reduced  (cytosol)
   Genes: k141_30_9 or k141_48_48

9. ACTD_1
   Diacetyl + Nicotinamide adenine dinucleotide - reduced + H+ → R Acetoin + Nicotinamide adenine dinucleotide  (cytosol)
   Genes: k141_229_115

10. Acetoin dehydrogenase
   R Acetoin + Nicotinamide adenine dinucleotide phosphate → Diacetyl + H+ + Nicotinamide adenine dinucleotide phosphate - reduced  (cytosol)
   Genes: k141_30_9 or k141_48_48

11. SAOR
   Diacetyl + Nicotinamide adenine dinucleotide - reduced + H+ → S-acetoin + Nicotinamide adenine dinucleotide  (cytosol)
   Genes: k141_229_115

12. AAAN
   Acetaldehyde + Acetyl-CoA + H+ + Nicotinamide adenine dinucleotide - reduced ⇌ S-acetoin + Coenzyme A + Nicotinamide adenine dinucleotide  (cytosol)
   Genes: k141_137_6

13. 3-Hydroxybutanoyl-CoA:NADP+ oxidoreductase, EC 1.1.1.157, 1.1.1.35
   Acetoacetyl-CoA + H+ + Nicotinamide adenine dinucleotide phosphate - reduced ⇌ (S)-3-Hydroxybutanoyl-CoA + Nicotinamide adenine dinucleotide phosphate  (cytosol)
   Genes: k141_199_3

14. HCO3 equilibration reaction, EC 4.2.1.1
   CO2 + H2O ⇌ H+ + Bicarbonate  (cytosol)
   Genes: k141_229_24 or k141_32_14 (can also be spontaneous)

15. HMGL_2
   Hydroxymethylglutaryl CoA → Acetoacetate + Acetyl-CoA  (cytosol)
   Genes: k141_127_10 or k141_151_30 or k141_199_4 or k141_199_5

Subsystem: Butanoate metabolism